Arginine and proline metabolism in Enterococcus faecalis B2687
Subsystem of AGORA2 Enterococcus faecalis B2687, a genome-scale metabolic model of Enterococcus faecalis B2687, version 2.01. It holds 14 reactions and 18 genes.

reaction | equation | compartment | EC | gene rule | PMID
5DOAN: 5-deoxyadenosine nuclosidase | 5-Deoxyadenosine + H2O → 5-deoxyribose + Adenine | cytosol | - | - | -
ADMDC: Adenosylmethionine Decarboxylase | S-Adenosyl-L-methionine + H+ → S-Adenosylmethioninamine + CO2 | cytosol | 4.1.1.50 | - | -
AGMD: Agmantine deiminase | agmatinium(2+) + H2O → N-Carbamoylputrescine + Ammonium | cytosol | 3.5.3.12 | SOK_RS10225 | -
ARGDA: Arginine deiminase | L-arginine + H2O → L-citrulline + Ammonium | cytosol | 3.5.3.6 | SOK_RS06335 | -
CBMKr: Carbamate kinase | ATP + CO2 + Ammonium ⇌ ADP + Carbamoyl phosphate + 2 H+ | cytosol | 2.7.2.2 | SOK_RS08375 or SOK_RS10230 or SOK_RS18685 | -
EHGLAT: L-Erythro-4-Hydroxyglutamate:2-Oxoglutarate Aminotransferase | 2-Oxoglutarate + erythro-4-hydroxy-L-glutamate(1-) → 4-hydroxy-2-oxoglutarate(2-) + L-glutamate | cytosol | 2.6.1.1 | SOK_RS06400 or SOK_RS10940 or SOK_RS17905 | -
DDPGA: 2-dehydro-3-deoxy-phosphogluconate aldolase | 4-hydroxy-2-oxoglutarate(2-) ⇌ glyoxylate + Pyruvate | cytosol | 4.1.2.14 | (SOK_RS17645 or SOK_RS04915 or SOK_RS08550) and (SOK_RS08550 or SOK_RS17645 or SOK_RS04915) | -
GLU5K: glutamate 5-kinase | ATP + L-glutamate → ADP + L-Glutamate 5-phosphate | cytosol | 2.7.2.11 | 1157389.3.391.peg | -
G5SDr: Glutamate-5-semialdehyde dehydrogenase, reversible | L-Glutamate 5-phosphate + H+ + NADPH ⇌ L-Glutamate 5-semialdehyde + NADP+ + phosphate | cytosol | 1.2.1.41 | 1157389.3.390.peg | -
ORNTAC: ornithine transacetylase | N(2)-acetyl-L-ornithine + L-glutamate ⇌ N-acetyl-L-glutamate(2-) + Ornithine | cytosol | 2.3.1.35 | 1157389.3.214_17.peg or 1157389.3.2701_17.peg | -
ORNTA: ornithine transaminase | 2-Oxoglutarate + Ornithine → L-Glutamate 5-semialdehyde + L-glutamate | cytosol | 2.6.1.13 | - | -
MTAN: methylthioadenosine nucleosidase | 5-Methylthioadenosine + H2O → 5-Methylthio-D-ribose + Adenine | cytosol | 3.2.2.16 | SOK_RS19235 and SOK_RS19235 | -
P5CRyr: L-ProlineNADP+ 5-oxidoreductase | NADP+ + L-proline ⇌ 1-Pyrroline-5-carboxylate + 2 H+ + NADPH | cytosol | 1.5.1.2 | SOK_RS18135 or SOK_RS11280 | -
PRO1x: L-ProlineNAD+ 5-Oxidoreductase | NAD+ + L-proline → 1-Pyrroline-5-carboxylate + 2 H+ + NADH | cytosol | 1.5.1.2, 1.5.99.8 | SOK_RS11280 or SOK_RS18135 | -

Genes: SOK_RS10225, SOK_RS06335, SOK_RS08375, SOK_RS10230, SOK_RS18685, SOK_RS17645, SOK_RS04915, SOK_RS08550, SOK_RS06400, SOK_RS10940, SOK_RS17905, 1157389.3.390.peg, 1157389.3.391.peg, SOK_RS19235, 1157389.3.214_17.peg, 1157389.3.2701_17.peg, SOK_RS18135, SOK_RS11280